ATP biosynthesis in an organism or community that the file does not name
Subsystem of ecoli_k12-draft (kshitijtandon/fisabio-gapseq-workshop), a genome-scale metabolic model of an organism or community that the file does not name. It holds 3 reactions and 66 genes.

1. ATP phosphohydrolase (protein-secreting) (rxn00062_c0), EC 7.1.2.2, 3.6.3.14
   H2O + ATP → Phosphate + H+ + ADP  (cytosol)
   Genes: (NP_414796.2 or NP_415376.4 or NP_415644.1 or NP_416917.1) and (NP_414864.1 or NP_415047.1 or NP_415120.1 or NP_415185.1 or NP_415315.4 or NP_415330.1 or NP_415341.1 or NP_415350.2 or NP_415385.1 or NP_415469.1 or NP_415763.1 or NP_415806.1 or NP_415807.1 or NP_415958.1 or NP_416000.1 or NP_416001.1 or NP_416030.1 or NP_416197.1 or NP_416413.1 or NP_416427.1 or NP_416451.1 or NP_416654.1 or NP_416685.1 or NP_416809.1 or NP_416986.4 or NP_417042.1 or NP_417211.1 or NP_417593.4 or NP_417737.1 or NP_417811.1 or NP_417907.2 or NP_417911.4 or NP_417912.1 or NP_417997.1 or NP_417998.1 or NP_418024.1 or NP_418205.1 or NP_418304.1 or NP_418432.1 or NP_418459.1 or NP_418511.1 or NP_418530.1 or NP_418707.1 or NP_418808.1 or YP_025300.1 or YP_026225.1 or YP_026286.1) and (NP_414982.1 or NP_414983.1 or NP_415434.1 or NP_418190.1 or NP_418194.1) and NP_415284.1 and (NP_415286.1 or NP_418181.1) and NP_415406.1 and NP_415407.1 and NP_418187.1 and NP_418188.1 and NP_418189.1 and NP_418191.1
   KEGG R00086; MetaNetX MNXR96131

2. F(1)-ATPase (rxn08173_c0), EC 7.1.2.2, 3.6.3.14
   Phosphate [cytosol] + ADP [cytosol] + 4 H+ [extracellular space] → H2O [cytosol] + 3 H+ [cytosol] + ATP [cytosol]
   Genes: (NP_414864.1 or NP_415047.1 or NP_415881.1 or NP_416451.1 or NP_416986.4 or NP_417211.1 or NP_417593.4 or NP_418304.1 or NP_418432.1) and NP_418187.1 and NP_418188.1 and NP_418189.1 and (NP_418190.1 or NP_418194.1) and NP_418191.1
   MetaNetX MNXR96136

3. ATP synthase (three protons for one ATP) (rxn13766_c0), EC 7.1.2.2, 3.6.3.14
   H2O [cytosol] + 2 H+ [cytosol] + ATP [cytosol] → Phosphate [cytosol] + ADP [cytosol] + 3 H+ [extracellular space]
   Genes: (NP_414864.1 or NP_415047.1 or NP_415881.1 or NP_416451.1 or NP_416986.4 or NP_417211.1 or NP_417593.4 or NP_418304.1 or NP_418432.1) and NP_418187.1 and NP_418188.1 and NP_418189.1 and (NP_418190.1 or NP_418194.1) and NP_418191.1